Path2Models BMID000000140587: Vitamin B6 metabolism
Organism: Staphylococcus haemolyticus (strain JCSC1435)
8 reactions and 4 genes.
The model assigns no subsystems; reactions are grouped by the KEGG pathway of their KEGG reaction, so a group may be only a fragment of its pathway. Arrows are two-way because the pipeline did not curate directions.

1. ATP:pyridoxal 5'-phosphotransferase, EC 2.7.1.35
   H(+) + pyridoxamine 5'-phosphate(1-) + ADP ⇌ ATP + pyridoxaminium(1+)  (intracellular)
   Genes: SH2412

2. pyridoxamine-5'-phosphate phosphohydrolase, EC 3.1.3.74
   H2O + pyridoxamine 5'-phosphate(1-) ⇌ pyridoxaminium(1+) + phosphate  (intracellular)
   Genes: SH2412

3. ATP:pyridoxine 5'-phosphotransferase, EC 2.7.1.-, 2.7.1.35
   H(+) + pyridoxine 5'-phosphate(2-) + ADP ⇌ ATP + pyridoxine  (intracellular)
   Genes: SH2412

4. pyridoxine-5'-phosphate phosphohydrolase, EC 3.1.3.74
   H2O + pyridoxine 5'-phosphate(2-) ⇌ pyridoxine + phosphate  (intracellular)
   Genes: SH2412

5. O-Phospho-4-hydroxy-L-threonine phospho-lyase (adding water), EC 4.2.3.1
   H2O + 4-(phosphonooxy)-L-threonine ⇌ 4-hydroxy-L-threonine + phosphate  (intracellular)
   Genes: SH1578

6. Pyridoxal 5-phosphate synthase, EC 4.3.3.6
   H(+) + pyridoxal 5'-phosphate + 3 H2O + L-glutamate + phosphate ⇌ D-ribulose 5-phosphate(2-) + L-glutamine zwitterion + D-glyceraldehyde 3-phosphate  (intracellular)
   Genes: SH2489 or SH2490

7. ATP:pyridoxal 5'-phosphotransferase, EC 2.7.1.35
   H(+) + pyridoxal 5'-phosphate + ADP ⇌ ATP + pyridoxal  (intracellular)
   Genes: SH2412

8. pyridoxal-5'-phosphate phosphohydrolase, EC 3.1.3.74
   pyridoxal + phosphate ⇌ pyridoxal 5'-phosphate + H2O  (intracellular)
   Genes: SH2412

Genes: SH2489, SH2490, SH2412, SH1578